Model Exported from COBRA Toolbox (hongzhonglu/yeast_GEM_multi_omics_analysis): One carbon pool by folate
Organism: Saccharomyces cerevisiae S288C
4 reactions and 3 genes.

reaction | equation | compartment | EC | gene rule | PMID
5,10-methylenetetrahydrofolate reductase (NADPH) | 5,10-methylenetetrahydrofolate + H+ + NADPH -> 5-methyltetrahydrofolate + NADP(+) | cytoplasm | - | MET13 or MET12 | -
methylenetetrahydrofolate dehydrogenase (NADP) | 5,10-methylenetetrahydrofolate + NADP(+) <-> 5,10-methenyl-THF + NADPH | cytoplasm | - | ADE3 | -
methenyltetrahydrofolate cyclohydrolase | 5,10-methenyl-THF + H2O <-> 10-formyl-THF + H+ | cytoplasm | - | ADE3 | -
formate-tetrahydrofolate ligase | ATP + formate + THF <-> 10-formyl-THF + ADP + phosphate | cytoplasm | - | ADE3 | -